Gut microbiome atlas model msp_0582: Fatty acid biosynthesis
Organism: [Clostridium] sp. CAG:632 (metagenomic species pangenome msp_0582)
37 reactions.
The model file names no subsystems; reactions are grouped by the subsystem or pathway that their identifiers have in BiGG, VMH, KEGG or MetaCyc, so a group may be only a fragment of its pathway.

1. Acetyl-CoA:carbon-dioxide ligase (ADP-forming), EC 6.4.1.2
   ATP + Acetyl-CoA + H2CO3 <-> ADP + Phosphate + H+ + Malonyl-CoA  (cytosol)

2. malonyl-ACP:[acyl-carrier-protein] transferase, EC 2.3.1.0, 2.3.1.39, 2.3.1.85, 2.3.1.86
   Malonyl-CoA + ACP <-> CoA + Malonyl-acyl-carrierprotein-  (cytosol)

3. Octanoyl-[acyl-carrier protein]:malonyl-[acyl-carrier-protein], EC 2.3.1.41, 2.3.1.85, 2.3.1.86, 2.3.1.179, 2.3.1.180
   H+ + Octanoyl-ACP + Malonyl-acyl-carrierprotein- -> CO2 + 3-oxodecanoyl-acp + ACP  (cytosol)

4. (3R)-3-Hydroxydecanoyl-[acyl-carrier-protein]:NADP+ oxidoreductase, EC 1.1.1.100, 2.3.1.85, 2.3.1.86
   NADPH + H+ + 3-oxodecanoyl-acp -> NADP + (R)-3-Hydroxydecanoyl-[acyl-carrier protein]  (cytosol)

5. (3R)-3-Hydroxybutanoyl-[acyl-carrier-protein] hydro-lyase, EC 2.3.1.85, 2.3.1.86, 4.2.1.58, 4.2.1.60, 4.2.1.61
   (R)-3-Hydroxydecanoyl-[acyl-carrier protein] <-> H2O + (2E)-Decenoyl-[acp]  (cytosol)

6. Decanoyl-[acyl-carrier protein]:malonyl-CoA, EC 1.3.1.9, 2.3.1.86
   NADH + H+ + (2E)-Decenoyl-[acp] -> NAD + Decanoyl-ACP  (cytosol)

7. Decanoyl-[acyl-carrier protein]:malonyl-[acyl-carrier-protein], EC 2.3.1.41, 2.3.1.85, 2.3.1.86, 2.3.1.179, 2.3.1.180
   H+ + Decanoyl-ACP + Malonyl-acyl-carrierprotein- -> CO2 + 3-oxododecanoyl-acp + ACP  (cytosol)

8. (3R)-3-Hydroxydodecanoyl-[acyl-carrier-protein]:NADP+ oxidoreductase, EC 1.1.1.100, 2.3.1.85, 2.3.1.86
   NADPH + H+ + 3-oxododecanoyl-acp -> NADP + D-3-Hydroxydodecanoyl-[acp]  (cytosol)

9. (3R)-3-Hydroxybutanoyl-[acyl-carrier-protein] hydro-lyase, EC 2.3.1.85, 2.3.1.86, 4.2.1.58, 4.2.1.60, 4.2.1.61
   D-3-Hydroxydodecanoyl-[acp] <-> H2O + (2E)-Dodecenoyl-[acp]  (cytosol)

10. Dodecanoyl-[acyl-carrier protein]:malonyl-CoA, EC 1.3.1.9, 2.3.1.86
   NADH + H+ + (2E)-Dodecenoyl-[acp] -> NAD + Dodecanoyl-ACP  (cytosol)

11. dodecanoyl-[acyl-carrier-protein]:malonyl-[acyl-carrier-protein], EC 2.3.1.41, 2.3.1.85, 2.3.1.86, 2.3.1.179, 2.3.1.180
   H+ + Dodecanoyl-ACP + Malonyl-acyl-carrierprotein- -> CO2 + 3-oxotetradecanoyl-acp + ACP  (cytosol)

12. (3R)-3-Hydroxytetradecanoyl-[acyl-carrier-protein]:NADP+, EC 1.1.1.100, 2.3.1.85, 2.3.1.86
   NADPH + H+ + 3-oxotetradecanoyl-acp -> NADP + HMA  (cytosol)

13. (3R)-3-Hydroxypalmitoyl-[acyl-carrier-protein] hydro-lyase, EC 2.3.1.85, 2.3.1.86, 4.2.1.61
   HMA <-> H2O + (2E)-Tetradecenoyl-[acp]  (cytosol)

14. Tetradecanoyl-[acyl-carrier protein]:malonyl-CoA, EC 1.3.1.9, 2.3.1.86
   NADH + H+ + (2E)-Tetradecenoyl-[acp] -> NAD + Myristoyl-ACP  (cytosol)

15. Tetradecanoyl-[acyl-carrier protein]:malonyl-[acyl-carrier-protein], EC 2.3.1.41, 2.3.1.85, 2.3.1.86, 2.3.1.179, 2.3.1.180
   H+ + Myristoyl-ACP + Malonyl-acyl-carrierprotein- -> CO2 + 3-oxohexadecanoyl-acp + ACP  (cytosol)

16. (3R)-3-Hydroxypalmitoyl-[acyl-carrier-protein]:NADP+ oxidoreductase, EC 1.1.1.100, 2.3.1.85, 2.3.1.86
   NADPH + H+ + 3-oxohexadecanoyl-acp -> NADP + R-3-hydroxypalmitoyl-acyl-carrierprotein-  (cytosol)

17. (3R)-3-Hydroxypalmitoyl-[acyl-carrier-protein] hydro-lyase, EC 2.3.1.85, 2.3.1.86, 4.2.1.61
   R-3-hydroxypalmitoyl-acyl-carrierprotein- <-> H2O + (2E)-Hexadecenoyl-[acp]  (cytosol)

18. Hexadecanoyl-[acyl-carrier protein]:malonyl-CoA, EC 1.3.1.9, 2.3.1.86
   NADH + H+ + (2E)-Hexadecenoyl-[acp] -> NAD + hexadecanoyl-acp  (cytosol)

19. Dodecanoyl-[acyl-carrier-protein] hydrolase, EC 3.1.2.21, 3.1.2.14
   H2O + Dodecanoyl-ACP -> H+ + ddca + ACP  (cytosol)

20. fatty-acyl-ACP hydrolase, EC 3.1.2.14, 3.1.2.-
   H2O + Decanoyl-ACP -> H+ + Decanoate + ACP  (cytosol)

21. butyryl-[acyl-carrier protein]:malonyl-[acyl-carrier-protein], EC 2.3.1.41, 2.3.1.85, 2.3.1.86, 2.3.1.179, 2.3.1.180
   H+ + Butyryl-ACP + Malonyl-acyl-carrierprotein- -> CO2 + 3-Oxohexanoyl-[acp] + ACP  (cytosol)

22. (3R)-3-Hydroxyhexanoyl-[acyl-carrier-protein]:NADP+ oxidoreductase, EC 1.1.1.100, 2.3.1.85, 2.3.1.86
   NADPH + H+ + 3-Oxohexanoyl-[acp] -> NADP + D-3-Hydroxyhexanoyl-[acp]  (cytosol)

23. (3R)-3-Hydroxybutanoyl-[acyl-carrier-protein] hydro-lyase, EC 2.3.1.85, 2.3.1.86, 4.2.1.58
   D-3-Hydroxyhexanoyl-[acp] <-> H2O + (2E)-Hexenoyl-[acp]  (cytosol)

24. Hexanoyl-[acyl-carrier protein]:malonyl-CoA, EC 1.3.1.9, 2.3.1.86
   NADH + H+ + (2E)-Hexenoyl-[acp] -> NAD + Hexanoyl-ACP  (cytosol)

25. hexanoyl-[acyl-carrier protein]:malonyl-[acyl-carrier-protein], EC 2.3.1.41, 2.3.1.85, 2.3.1.86, 2.3.1.179, 2.3.1.180
   H+ + Hexanoyl-ACP + Malonyl-acyl-carrierprotein- -> CO2 + 3-oxooctanoyl-acp + ACP  (cytosol)

26. (3R)-3-Hydroxyoctanoyl-[acyl-carrier-protein]:NADP+ oxidoreductase, EC 1.1.1.100, 2.3.1.85, 2.3.1.86
   NADPH + H+ + 3-oxooctanoyl-acp -> NADP + (R)-3-Hydroxyoctanoyl-[acyl-carrier protein]  (cytosol)

27. (3R)-3-Hydroxybutanoyl-[acyl-carrier-protein] hydro-lyase, EC 2.3.1.85, 2.3.1.86, 4.2.1.58, 4.2.1.59, 4.2.1.61
   (R)-3-Hydroxyoctanoyl-[acyl-carrier protein] <-> H2O + (2E)-Octenoyl-[acp]  (cytosol)

28. Octanoyl-[acyl-carrier protein]:malonyl-CoA, EC 1.3.1.9, 2.3.1.86
   NADH + H+ + (2E)-Octenoyl-[acp] -> NAD + Octanoyl-ACP  (cytosol)

29. fatty-acyl-ACP hydrolase, EC 3.1.2.14, 3.1.2.-
   H2O + Octanoyl-ACP -> H+ + octanoate + ACP  (cytosol)

30. Acyl-[acyl-carrier-protein]:malonyl-[acyl-carrier-protein], EC 2.3.1.41, 2.3.1.85, 2.3.1.86, 2.3.1.179, 2.3.1.180
   H+ + Malonyl-acyl-carrierprotein- + Acetyl-ACP -> CO2 + Acetoacetyl-ACP + ACP  (cytosol)

31. (3R)-3-Hydroxybutanoyl-[acyl-carrier protein]:NADP+ oxidoreductase, EC 1.1.1.100, 2.3.1.85, 2.3.1.86
   NADP + (R)-3-Hydroxybutanoyl-[acyl-carrier protein] <-> NADPH + H+ + Acetoacetyl-ACP  (cytosol)

32. Palmitate:CoA ligase (AMP-forming), EC 6.2.1.3
   ATP + CoA + H+ + Palmitate -> PPi + AMP + Palmitoyl-CoA  (cytosol)

33. (3R)-3-Hydroxybutanoyl-[acyl-carrier-protein] hydro-lyase, EC 4.2.1.58
   (R)-3-Hydroxybutanoyl-[acyl-carrier protein] <-> H2O + But-2-enoyl-[acyl-carrier protein]  (cytosol)

34. Butyryl-[acyl-carrier protein]:malonyl-CoA, EC 1.3.1.9, 2.3.1.86
   NADH + H+ + But-2-enoyl-[acyl-carrier protein] -> NAD + Butyryl-ACP  (cytosol)

35. 3oxoacyl-acp reductase (c18:0), EC 1.1.1.100
   NADPH + H+ + 3-Oxostearoyl-[acp] -> NADP + 3-Hydroxystearoyl-[acp]  (cytosol)

36. 3hydroxyacyl-acp dehydratase (c18:0), EC 4.2.1.-
   H2O + (2E)-Octadecenoyl-[acp] -> 3-Hydroxystearoyl-[acp]  (cytosol)

37. rxn07579, EC 1.3.1.-
   NADH + H+ + (2E)-Octadecenoyl-[acp] -> NAD + Stearoyl-[acyl-carrier protein]  (cytosol)